Organism: Homo sapiens
Category: Metabolic

## Description
A triglyceride (TG, triacylglycerol, TAG, or triacylglyceride) is an ester derived from glycerol and three fatty acids. Triglycerides are the main constituents of body fat in humans and other animals, as well as vegetable fat. They are also present in the blood to enable the bidirectional transference of adipose fat and blood glucose from the liver, and are a major component of human skin oils. (Wikipedia) De novo biosynthesis of triglycerides is also known as the phosphatidic acid pathway, and it is mainly associated with the liver and adipose tissue. All membrane-localized enzymes are coloured dark green in the image. First, dihydroxyacetone phosphate (or glycerone phosphate) from glycolysis is used by the cytosolic enzyme glycerol-3-phosphate dehydrogenase [NAD(+)] to synthesize sn-glycerol 3-phosphate. Second, the mitochondrial outer membrane enzyme glycerol-3-phosphate acyltransferase esterifies an acyl-group to the sn-1 position of sn-glycerol 3-phosphate to form 1-acyl-sn-glycerol 3-phosphate (lysophosphatidic acid or LPA). The next three steps are localized to the endoplasmic reticulum membrane. The enzyme 1-acyl-sn-glycerol-3-phosphate acyltransferase converts LPA into phosphatidic acid (1,2-diacyl-sn-glycerol 3-phosphate) by esterifying an acyl-group to the sn-2 position of the glycerol backbone. Next, magnesium-dependent phosphatidate phosphatase catalyzes the conversion of phosphatidic acid into diacylglycerol. Last, the enzyme diacylglycerol O-acyltransferase synthesizes triacylglycerol from diacylglycerol and a fatty acyl-CoA.

## Reactions and transport
1. NADH + Dihydroxyacetone phosphate + Hydrogen Ion => NAD + Glycerol 3-phosphate; catalysed by Glycerol-3-phosphate dehydrogenase [NAD(+)], cytoplasmic (GPD1)
2. Tetradecanoyl-CoA + Glycerol 3-phosphate => Coenzyme A + LPA(14:0/0:0); catalysed by Glycerol-3-phosphate acyltransferase 1, mitochondrial (GPAM)
3. Docosahexaenoyl-CoA + LPA(14:0/0:0) => Coenzyme A + PA(14:0/22:6(4Z,7Z,10Z,13Z,16Z,19Z)); catalysed by 1-acyl-sn-glycerol-3-phosphate acyltransferase alpha (AGPAT1)
4. Water + PA(14:0/22:6(4Z,7Z,10Z,13Z,16Z,19Z)) => DG(14:0/22:6(4Z,7Z,10Z,13Z,16Z,19Z)/0:0) + Phosphate; catalysed by Phosphatidate phosphatase LPIN1 (LPIN1)
5. DG(14:0/22:6(4Z,7Z,10Z,13Z,16Z,19Z)/0:0) + Erucoyl-CoA => Coenzyme A + TG(14:0/22:6(4Z,7Z,10Z,13Z,16Z,19Z)/22:1(13Z)); catalysed by Diacylglycerol O-acyltransferase 1 (DGAT1)

## Linked pathways
Glycolysis via Dihydroxyacetone phosphate

## Proteins
Glycerol-3-phosphate acyltransferase 1, mitochondrial (GPAM, Q9HCL2); Glycerol-3-phosphate dehydrogenase [NAD(+)], cytoplasmic (GPD1, P21695); 1-acyl-sn-glycerol-3-phosphate acyltransferase alpha (AGPAT1, Q99943); Diacylglycerol O-acyltransferase 1 (DGAT1, O75907); Phosphatidate phosphatase LPIN1 (LPIN1, Q14693)

## Metabolites
Coenzyme A; DG(14:0/22:6(4Z,7Z,10Z,13Z,16Z,19Z)/0:0); Dihydroxyacetone phosphate; Docosahexaenoyl-CoA; Erucoyl-CoA; Glycerol 3-phosphate; Hydrogen Ion; LPA(14:0/0:0); NAD; NADH; PA(14:0/22:6(4Z,7Z,10Z,13Z,16Z,19Z)); Phosphate; TG(14:0/22:6(4Z,7Z,10Z,13Z,16Z,19Z)/22:1(13Z)); Tetradecanoyl-CoA; Water

## References
PMID 18238778, PMID 21873652, PMID 16214399, PMID 8944226, PMID 24549054, PMID 7772607, PMID 14702039, PMID 17974005

Pathway: De Novo Triacylglycerol Biosynthesis TG(14:0/22:6(4Z,7Z,10Z,13Z,16Z,19Z)/22:1(13Z)) (SMP0016909, PW017784)